One subsystem of Model Exported from COBRA Toolbox (emilpaulitz/PCM), a genome-scale metabolic model of an organism or community that the file does not name: 37 reactions and 27 genes.

1. ATP:L-aspartate 4-phosphotransferase, EC 2.7.2.4
   Adenosine 5-triphosphate + Aspartate => Adenosine 5-diphosphate + Aspartyl-4-phosphate  (chloroplast)
   Genes: ATSah_0_1G37900 or ATSah_0_3G11090 or ATSah_0_4G27750 or ATSah_0_5G21110

2. ATP:N-acetyl-L-glutamate 5-phosphotransferase, EC 2.7.2.8
   Adenosine 5-triphosphate + H+, proton + N-Acetyl-L-glutamate <=> Adenosine 5-diphosphate + N-Acetyl-L-glutamate 5-phosphate  (chloroplast)
   Genes: ATSah_0_3G52610

3. N-acetyl-L-glutamate-5-semialdehyde:NADP+ 5-oxidoreductase (phosphrylating), EC 1.2.1.38
   NADP+ + Orthophosphate + H+, proton + N-Acetyl-L-glutamate 5-semialdehyde <=> NADPH + N-Acetyl-L-glutamate 5-phosphate  (chloroplast)
   Genes: ATSah_0_2G21180

4. L-Aspartate-4-semialdehyde:NADP+ oxidoreductase (phosphorylating), EC 1.2.1.11
   NADP+ + Orthophosphate + Aspartate 4-semialdehyde <=> NADPH + H+, proton + Aspartyl-4-phosphate  (chloroplast)

5. L-Isoleucine:2-oxoglutarate aminotransferase, EC 2.6.1.42
   alpha-Ketoglutarate, 2-Oxoglutarate + H+, proton + L-Isoleucine <=> Glutamate + (S)-3-Methyl-2-oxopentanoic acid  (chloroplast)
   Genes: ATSah_0_3G45070

6. L-Aspartate:2-oxoglutarate aminotransferase, EC 2.6.1.1
   alpha-Ketoglutarate, 2-Oxoglutarate + Aspartate <=> Glutamate + Oxaloacetate  (chloroplast)
   Genes: ATSah_0_2G23330 or ATSah_0_4G40260

7. L-Phenylalanine:2-oxoglutarate aminotransferase, EC 2.6.1.1, 2.6.1.9
   alpha-Ketoglutarate, 2-Oxoglutarate + Phenylalanine <=> Glutamate + Phenylpyruvate  (chloroplast)
   Genes: ATSah_0_2G23330 or ATSah_0_4G40260

8. L-Leucine:2-oxoglutarate aminotransferase, EC 2.6.1.42
   alpha-Ketoglutarate, 2-Oxoglutarate + L-Leucine <=> Glutamate + 4-Methyl-2-oxopentanoate  (chloroplast)
   Genes: ATSah_0_3G45070

9. L-Valine:2-oxoglutarate aminotransferase, EC 2.6.1.42
   alpha-Ketoglutarate, 2-Oxoglutarate + L-Valine <=> Glutamate + 3-Methyl-2-oxobutanoate  (chloroplast)
   Genes: ATSah_0_3G45070

10. N2-Acetyl-L-ornithine:L-glutamate N-acetyltransferase, EC 2.3.1.35
   Glutamate + H+, proton + N-Acetylornithine => L-Ornithine + N-Acetyl-L-glutamate  (chloroplast)

11. acetyl-CoA:L-glutamate N-acetyltransferase, EC 2.3.1.1
   [FA0705] CoA 2:0 [Acetyl coenzyme A] + Glutamate + H+, proton <=> CoA + N-Acetyl-L-glutamate  (chloroplast)
   Genes: At2g22910 or At2g37500 or At4g37670

12. N2-Acetyl-L-ornithine:2-oxoglutarate aminotransferase, EC 2.6.1.11
   alpha-Ketoglutarate, 2-Oxoglutarate + H+, proton + N-Acetylornithine <=> Glutamate + N-Acetyl-L-glutamate 5-semialdehyde  (chloroplast)
   Genes: ATSah_0_1G72420

13. acetyl-CoA:3-methyl-2-oxobutanoate C-acetyltransferase (thioester-hydrolysing, carboxymethyl-forming);, EC 2.3.3.13
   H2O, water + [FA0705] CoA 2:0 [Acetyl coenzyme A] + 3-Methyl-2-oxobutanoate => CoA + H+, proton + alpha-Isopropylmalate  (chloroplast)
   Genes: ATSah_0_1G27070 or ATSah_0_1G66120 or ATSah_0_5G29620 or ATSah_0_5G29630

14. 2-Isopropylmalate hydro-lyase, EC 4.2.1.33
   2 H+, proton + alpha-Isopropylmalate <=> H2O, water + 2-Isopropylmaleate  (chloroplast)
   Genes: ATSah_0_2G43280 and ATSah_0_4G21200

15. acetyl-CoA:oxaloacetate C-acetyltransferase (thioester-hydrolysing), EC 2.3.3.1, 2.3.3.3, 2.3.3.5, 2.3.3.16
   H2O, water + [FA0705] CoA 2:0 [Acetyl coenzyme A] + Oxaloacetate => CoA + H+, proton + Citrate  (chloroplast)

16. 3-Isopropylmalate hydro-lyase, EC 4.2.1.33
   2 H+, proton + (2R,3S)-3-Isopropylmalate <=> H2O, water + 2-Isopropylmaleate  (chloroplast)
   Genes: ATSah_0_2G43280 and ATSah_0_4G21200

17. citrate hydro-lyase (cis-aconitate-forming), EC 4.2.1.3
   Citrate <=> H2O, water + cis-Aconitate  (chloroplast)
   Genes: ATSah_0_2G15100

18. isocitrate hydro-lyase (cis-aconitate-forming), EC 4.2.1.3
   Isocitrate <=> H2O, water + cis-Aconitate  (chloroplast)
   Genes: ATSah_0_2G15100

19. (R)-2,3-Dihydroxy-3-methylbutanoate hydro-lyase, EC 4.2.1.9
   (R)-2,3-dihydroxy-3-methylbutanoate <=> H2O, water + 3-Methyl-2-oxobutanoate  (chloroplast)
   Genes: ATSah_0_3G33370

20. 2-methylmaleate hydratase;, EC 4.2.1.35
   H2O, water + 2-Methylmaleate => D-erythro-3-Methylmalate  (chloroplast)
   Note: Evidence and GPR from Uniprot or BRENDA

21. (2R,3S)-3-methylmalate:NAD+ oxidoreductase, EC 1.1.1.85
   NADH + CO2, carbon dioxide + 2 H+, proton + 2-Oxobutanoate <=> NAD+ + D-erythro-3-Methylmalate  (chloroplast)
   Genes: At1g31180 or At1g80560 or At5g14200

22. rxn05109, EC 2.3.3.21
   H2O, water + Pyruvate + [FA0705] CoA 2:0 [Acetyl coenzyme A] + H+, proton => CoA + (R)-2-Methylmalate  (chloroplast)
   Note: Evidence and GPR from Uniprot or BRENDA

23. (R)-2-methylmalate hydro-lyase (2-methylmaleate-forming), EC 4.2.1.35
   (R)-2-Methylmalate => H2O, water + 2-Methylmaleate  (chloroplast)
   Note: Evidence and GPR from Uniprot or BRENDA

24. N2-acetyl-L-ornithine amidohydrolase, EC 3.5.1.14, 3.5.1.16
   H2O, water + N-Acetylornithine => Acetate + L-Ornithine + H+, proton  (chloroplast)
   Note: Evidence and GPR from Uniprot or BRENDA

25. (2R,3S)-3-isopropylmalate:NAD+ oxidoreductase, EC 1.1.1.85
   NAD+ + H+, proton + (2R,3S)-3-Isopropylmalate => NADH + (2S)-2-Isopropyl-3-oxosuccinate  (chloroplast)
   Genes: ATSah_0_1G72380

26. 2-Oxo-4-methyl-3-carboxypentanoate decarboxylation, EC 1.1.1.85
   (2S)-2-Isopropyl-3-oxosuccinate => CO2, carbon dioxide + H+, proton + 4-Methyl-2-oxopentanoate  (chloroplast)
   Genes: ATSah_0_1G72380

27. (R)-2,3-Dihydroxy-3-methylbutanoate:NADP+ oxidoreductase (isomerizing), EC 1.1.1.86
   NADP+ + (R)-2,3-dihydroxy-3-methylbutanoate <=> NADPH + H+, proton + 3-Hydroxy-3-methyl-2-oxobutanoic acid  (chloroplast)
   Genes: ATSah_0_3G53610

28. (R)-2,3-Dihydroxy-3-methylpentanoate:NADP+ oxidoreductase (isomerizing), EC 1.1.1.86
   NADP+ + (R)-2,3-Dihydroxy-3-methylpentanoate <=> NADPH + H+, proton + (R)-3-Hydroxy-3-methyl-2-oxopentanoate  (chloroplast)
   Genes: ATSah_0_3G53610

29. pyruvate:2-oxobutanoate acetaldehydetransferase (decarboxylating), EC 2.2.1.6
   Pyruvate + 2 H+, proton + 2-Oxobutanoate => CO2, carbon dioxide + (S)-2-Aceto-2-hydroxybutanoate  (chloroplast)
   Genes: ATSah_0_3G44010

30. (S)-2-Aceto-2-hydroxybutanoate:NADP+ oxidoreductase (isomerizing), EC 1.1.1.86
   (S)-2-Aceto-2-hydroxybutanoate <=> (R)-3-Hydroxy-3-methyl-2-oxopentanoate  (chloroplast)
   Genes: ATSah_0_3G53610

31. Isocitrate:NADP+ oxidoreductase (decarboxylating), EC 1.1.1.42
   NADP+ + Isocitrate <=> NADPH + CO2, carbon dioxide + alpha-Ketoglutarate, 2-Oxoglutarate  (chloroplast)

32. 2-oxoglutarate:NAD+ 2-oxidoreductase (CoA-succinylating);, EC 1.2.1.105
   NAD+ + CoA + alpha-Ketoglutarate, 2-Oxoglutarate => NADH + CO2, carbon dioxide + Succinyl-CoA  (chloroplast)
   Note: Evidence and GPR from Uniprot or BRENDA

33. citrate hydroxymutase, EC 4.2.1.3
   Citrate <=> Isocitrate  (chloroplast)
   Genes: ATSah_0_2G15100

34. (2R,3S)-3-isopropylmalate hydro-lyase (2-isopropylmaleate-forming), EC 4.2.1.33
   (2R,3S)-3-Isopropylmalate <=> alpha-Isopropylmalate  (chloroplast)
   Genes: ATSah_0_2G43280 and ATSah_0_4G21200

35. (R)-2,3-Dihydroxy-3-methylpentanoate hydro-lyase, EC 4.2.1.9
   (R)-2,3-Dihydroxy-3-methylpentanoate => H2O, water + (S)-3-Methyl-2-oxopentanoic acid  (chloroplast)
   Genes: ATSah_0_3G33370

36. (2R,3S)-3-isopropylmalate:NAD+ oxidoreductase, EC 1.1.1.85
   NAD+ + (2R,3S)-3-Isopropylmalate => NADH + CO2, carbon dioxide + 4-Methyl-2-oxopentanoate  (chloroplast)
   Genes: ATSah_0_1G72380

37. pyruvate:NAD+ 2-oxidoreductase (CoA-acetylating);, EC 1.2.1.104
   NAD+ + CoA + Pyruvate => NADH + CO2, carbon dioxide + [FA0705] CoA 2:0 [Acetyl coenzyme A]  (chloroplast)
   Note: Imported from aragem model, gpr from Uniprot

Subsystem: 2-Oxocarboxylic acid metabolism